Organism: Bos taurus
Category: Metabolic
Propagated by homology from PW037717

Summary:
A triglyceride (TG, triacylglycerol, TAG, or triacylglyceride) is an ester derived from glycerol and three fatty acids. Triglycerides are the main constituents of body fat in humans and other animals, as well as vegetable fat. They are also present in the blood to enable the bidirectional transference of adipose fat and blood glucose from the liver, and are a major component of human skin oils. (Wikipedia) De novo biosynthesis of triglycerides is also known as the phosphatidic acid pathway, and it is mainly associated with the liver and adipose tissue. All membrane-localized enzymes are coloured dark green in the image. First, dihydroxyacetone phosphate (or glycerone phosphate) from glycolysis is used by the cytosolic enzyme glycerol-3-phosphate dehydrogenase [NAD(+)] to synthesize sn-glycerol 3-phosphate. Second, the mitochondrial outer membrane enzyme glycerol-3-phosphate acyltransferase esterifies an acyl-group to the sn-1 position of sn-glycerol 3-phosphate to form 1-acyl-sn-glycerol 3-phosphate (lysophosphatidic acid or LPA). The next three steps are localized to the endoplasmic reticulum membrane. The enzyme 1-acyl-sn-glycerol-3-phosphate acyltransferase converts LPA into phosphatidic acid (1,2-diacyl-sn-glycerol 3-phosphate) by esterifying an acyl-group to the sn-2 position of the glycerol backbone. Next, magnesium-dependent phosphatidate phosphatase catalyzes the conversion of phosphatidic acid into diacylglycerol. Last, the enzyme diacylglycerol O-acyltransferase synthesizes triacylglycerol from diacylglycerol and a fatty acyl-CoA.

Reactions among these elements:
1. Dihydroxyacetone phosphate + NADH => Glycerol 3-phosphate + NAD; enzyme: Glycerol-3-phosphate dehydrogenase [NAD(+)], cytoplasmic (GPD1)
2. Docosanoyl-CoA + Glycerol 3-phosphate => Coenzyme A + LysoPA(22:0/0:0); enzyme: Glycerol-3-phosphate acyltransferase (GNPAT)
3. LysoPA(22:0/0:0) + Isotetracosanoyl-CoA => Coenzyme A + PA(22:0/i-24:0); enzyme: 1-Acyl-sn-glycerol-3-phosphate acyltransferase (AGPAT1)
4. PA(22:0/i-24:0) + Water => DG(22:0/i-24:0/0:0) + Phosphate; enzyme: Phosphatidate phosphatase
5. DG(22:0/i-24:0/0:0) + Isododecanoyl-CoA => TG(22:0/i-24:0/i-12:0) + Coenzyme A; enzyme: Diacylglycerol O-acyltransferase

Proteins:
Glycerol-3-phosphate dehydrogenase [NAD(+)], cytoplasmic (GPD1, Q5EA88)

Metabolites:
Coenzyme A; DG(22:0/i-24:0/0:0); Dihydroxyacetone phosphate; Docosanoyl-CoA; Glycerol 3-phosphate; Hydrogen Ion; Isododecanoyl-CoA; Isotetracosanoyl-CoA; LysoPA(22:0/0:0); NAD; NADH; PA(22:0/i-24:0); Phosphate; TG(22:0/i-24:0/i-12:0); Water

Pathway: De Novo Triacylglycerol Biosynthesis TG(22:0/i-24:0/i-12:0) (PW163368)